Reactions with no subsystem in an organism or community that the file does not name (part 10 of 11)
Subsystem of yeast (jcapels/SLIMErpy), a genome-scale metabolic model of an organism or community that the file does not name. It holds 2253 reactions.

reaction | equation | compartment | EC | gene rule | PMID
phosphatidylinositol 4-kinase (1-16:0, 2-18:1), cell envelope | ATP + 1-phosphatidyl-1D-myo-inositol (1-16:0, 2-18:1) -> H+ + ADP + 1-phosphatidyl-1D-myo-inositol 4-phosphate (1-16:0, 2-18:1) | ce | - | - | -
PI 4-P 5-kinase (1-16:0, 2-18:1), cell envelope | ATP + 1-phosphatidyl-1D-myo-inositol 4-phosphate (1-16:0, 2-18:1) -> H+ + ADP + 1-phosphatidyl-1D-myo-inositol 4,5-bisphosphate (1-16:0, 2-18:1) | ce | - | - | -
PI 4,5-P2 phosphatase (1-16:0, 2-18:1), cell envelope | 1-phosphatidyl-1D-myo-inositol 4,5-bisphosphate (1-16:0, 2-18:1) + H2O -> 1-phosphatidyl-1D-myo-inositol 4-phosphate (1-16:0, 2-18:1) + phosphate | ce | - | - | -
PI 4-P phosphatase (1-16:0, 2-18:1), cell envelope | 1-phosphatidyl-1D-myo-inositol 4-phosphate (1-16:0, 2-18:1) + H2O -> 1-phosphatidyl-1D-myo-inositol (1-16:0, 2-18:1) + phosphate | ce | - | - | -
PI phospholipase B (1-16:0, 2-18:1), cell envelope | 1-phosphatidyl-1D-myo-inositol (1-16:0, 2-18:1) + H2O -> H+ + oleate + 1-acylglycerophosphoinositol (16:0) | ce | - | - | -
PI 3,5-P2 phosphatase (1-16:1, 2-18:1), cell envelope | H2O + 1-phosphatidyl-1D-myo-inositol 3,5-bisphosphate (1-16:1, 2-18:1) -> phosphate + 1-phosphatidyl-1D-myo-inositol 3-phosphate (1-16:1, 2-18:1) | ce | - | - | -
PI 3-P phosphatase (1-16:1, 2-18:1), cell envelope | H2O + 1-phosphatidyl-1D-myo-inositol 3-phosphate (1-16:1, 2-18:1) -> 1-phosphatidyl-1D-myo-inositol (1-16:1, 2-18:1) + phosphate | ce | - | - | -
phosphatidylinositol 4-kinase (1-16:1, 2-18:1), cell envelope | ATP + 1-phosphatidyl-1D-myo-inositol (1-16:1, 2-18:1) -> H+ + ADP + 1-phosphatidyl-1D-myo-inositol 4-phosphate (1-16:1, 2-18:1) | ce | - | - | -
PI 4-P 5-kinase (1-16:1, 2-18:1), cell envelope | ATP + 1-phosphatidyl-1D-myo-inositol 4-phosphate (1-16:1, 2-18:1) -> H+ + ADP + 1-phosphatidyl-1D-myo-inositol 4,5-bisphosphate (1-16:1, 2-18:1) | ce | - | - | -
PI 4,5-P2 phosphatase (1-16:1, 2-18:1), cell envelope | 1-phosphatidyl-1D-myo-inositol 4,5-bisphosphate (1-16:1, 2-18:1) + H2O -> 1-phosphatidyl-1D-myo-inositol 4-phosphate (1-16:1, 2-18:1) + phosphate | ce | - | - | -
PI 4-P phosphatase (1-16:1, 2-18:1), cell envelope | 1-phosphatidyl-1D-myo-inositol 4-phosphate (1-16:1, 2-18:1) + H2O -> 1-phosphatidyl-1D-myo-inositol (1-16:1, 2-18:1) + phosphate | ce | - | - | -
PI phospholipase B (1-16:1, 2-18:1), cell envelope | 1-phosphatidyl-1D-myo-inositol (1-16:1, 2-18:1) + H2O -> H+ + oleate + 1-acylglycerophosphoinositol (16:1) | ce | - | - | -
PI 3,5-P2 phosphatase (1-18:0, 2-18:1), cell envelope | H2O + 1-phosphatidyl-1D-myo-inositol 3,5-bisphosphate (1-18:0, 2-18:1) -> phosphate + 1-phosphatidyl-1D-myo-inositol 3-phosphate (1-18:0, 2-18:1) | ce | - | - | -
PI 3-P phosphatase (1-18:0, 2-18:1), cell envelope | H2O + 1-phosphatidyl-1D-myo-inositol 3-phosphate (1-18:0, 2-18:1) -> 1-phosphatidyl-1D-myo-inositol (1-18:0, 2-18:1) + phosphate | ce | - | - | -
phosphatidylinositol 4-kinase (1-18:0, 2-18:1), cell envelope | ATP + 1-phosphatidyl-1D-myo-inositol (1-18:0, 2-18:1) -> H+ + ADP + 1-phosphatidyl-1D-myo-inositol 4-phosphate (1-18:0, 2-18:1) | ce | - | - | -
PI 4-P 5-kinase (1-18:0, 2-18:1), cell envelope | ATP + 1-phosphatidyl-1D-myo-inositol 4-phosphate (1-18:0, 2-18:1) -> H+ + ADP + 1-phosphatidyl-1D-myo-inositol 4,5-bisphosphate (1-18:0, 2-18:1) | ce | - | - | -
PI 4,5-P2 phosphatase (1-18:0, 2-18:1), cell envelope | 1-phosphatidyl-1D-myo-inositol 4,5-bisphosphate (1-18:0, 2-18:1) + H2O -> 1-phosphatidyl-1D-myo-inositol 4-phosphate (1-18:0, 2-18:1) + phosphate | ce | - | - | -
PI 4-P phosphatase (1-18:0, 2-18:1), cell envelope | 1-phosphatidyl-1D-myo-inositol 4-phosphate (1-18:0, 2-18:1) + H2O -> 1-phosphatidyl-1D-myo-inositol (1-18:0, 2-18:1) + phosphate | ce | - | - | -
PI phospholipase B (1-18:0, 2-18:1), cell envelope | 1-phosphatidyl-1D-myo-inositol (1-18:0, 2-18:1) + H2O -> H+ + oleate + 1-acylglycerophosphoinositol (18:0) | ce | - | - | -
PI 3,5-P2 phosphatase (1-18:1, 2-18:1), cell envelope | H2O + 1-phosphatidyl-1D-myo-inositol 3,5-bisphosphate (1-18:1, 2-18:1) -> phosphate + 1-phosphatidyl-1D-myo-inositol 3-phosphate (1-18:1, 2-18:1) | ce | - | - | -
PI 3-P phosphatase (1-18:1, 2-18:1), cell envelope | H2O + 1-phosphatidyl-1D-myo-inositol 3-phosphate (1-18:1, 2-18:1) -> 1-phosphatidyl-1D-myo-inositol (1-18:1, 2-18:1) + phosphate | ce | - | - | -
phosphatidylinositol 4-kinase (1-18:1, 2-18:1), cell envelope | ATP + 1-phosphatidyl-1D-myo-inositol (1-18:1, 2-18:1) -> H+ + ADP + 1-phosphatidyl-1D-myo-inositol 4-phosphate (1-18:1, 2-18:1) | ce | - | - | -
PI 4-P 5-kinase (1-18:1, 2-18:1), cell envelope | ATP + 1-phosphatidyl-1D-myo-inositol 4-phosphate (1-18:1, 2-18:1) -> H+ + ADP + 1-phosphatidyl-1D-myo-inositol 4,5-bisphosphate (1-18:1, 2-18:1) | ce | - | - | -
PI 4,5-P2 phosphatase (1-18:1, 2-18:1), cell envelope | 1-phosphatidyl-1D-myo-inositol 4,5-bisphosphate (1-18:1, 2-18:1) + H2O -> 1-phosphatidyl-1D-myo-inositol 4-phosphate (1-18:1, 2-18:1) + phosphate | ce | - | - | -
PI 4-P phosphatase (1-18:1, 2-18:1), cell envelope | 1-phosphatidyl-1D-myo-inositol 4-phosphate (1-18:1, 2-18:1) + H2O -> 1-phosphatidyl-1D-myo-inositol (1-18:1, 2-18:1) + phosphate | ce | - | - | -
PI phospholipase B (1-18:1, 2-18:1), cell envelope | 1-phosphatidyl-1D-myo-inositol (1-18:1, 2-18:1) + H2O -> H+ + oleate + 1-acylglycerophosphoinositol (18:1) | ce | - | - | -
PI 3,5-P2 phosphatase (1-16:0, 2-16:1), cytoplasm | H2O + 1-phosphatidyl-1D-myo-inositol 3,5-bisphosphate (1-16:0, 2-16:1) -> phosphate + 1-phosphatidyl-1D-myo-inositol 3-phosphate (1-16:0, 2-16:1) | cytosol | - | - | -
PI 3-P phosphatase (1-16:0, 2-16:1), cytoplasm | H2O + 1-phosphatidyl-1D-myo-inositol 3-phosphate (1-16:0, 2-16:1) -> phosphate + 1-phosphatidyl-1D-myo-inositol (1-16:0, 2-16:1) | cytosol | - | - | -
isa 1-phosphatidyl-1D-myo-inositol for PI (1-16:0, 2-16:1) | 1-phosphatidyl-1D-myo-inositol (1-16:0, 2-16:1) -> 0.672131 1-phosphatidyl-1D-myo-inositol | cytosol | - | - | -
PI 3,5-P2 phosphatase (1-16:1, 2-16:1), cytoplasm | H2O + 1-phosphatidyl-1D-myo-inositol 3,5-bisphosphate (1-16:1, 2-16:1) -> phosphate + 1-phosphatidyl-1D-myo-inositol 3-phosphate (1-16:1, 2-16:1) | cytosol | - | - | -
PI 3-P phosphatase (1-16:1, 2-16:1), cytoplasm | H2O + 1-phosphatidyl-1D-myo-inositol 3-phosphate (1-16:1, 2-16:1) -> phosphate + 1-phosphatidyl-1D-myo-inositol (1-16:1, 2-16:1) | cytosol | - | - | -
isa 1-phosphatidyl-1D-myo-inositol for PI (1-16:1, 2-16:1) | 1-phosphatidyl-1D-myo-inositol (1-16:1, 2-16:1) -> 0.672131 1-phosphatidyl-1D-myo-inositol | cytosol | - | - | -
PI 3,5-P2 phosphatase (1-18:0, 2-16:1), cytoplasm | H2O + 1-phosphatidyl-1D-myo-inositol 3,5-bisphosphate (1-18:0, 2-16:1) -> phosphate + 1-phosphatidyl-1D-myo-inositol 3-phosphate (1-18:0, 2-16:1) | cytosol | - | - | -
PI 3-P phosphatase (1-18:0, 2-16:1), cytoplasm | H2O + 1-phosphatidyl-1D-myo-inositol 3-phosphate (1-18:0, 2-16:1) -> phosphate + 1-phosphatidyl-1D-myo-inositol (1-18:0, 2-16:1) | cytosol | - | - | -
isa 1-phosphatidyl-1D-myo-inositol for PI (1-18:0, 2-16:1) | 1-phosphatidyl-1D-myo-inositol (1-18:0, 2-16:1) -> 0.704918 1-phosphatidyl-1D-myo-inositol | cytosol | - | - | -
PI 3,5-P2 phosphatase (1-18:1, 2-16:1), cytoplasm | H2O + 1-phosphatidyl-1D-myo-inositol 3,5-bisphosphate (1-18:1, 2-16:1) -> phosphate + 1-phosphatidyl-1D-myo-inositol 3-phosphate (1-18:1, 2-16:1) | cytosol | - | - | -
PI 3-P phosphatase (1-18:1, 2-16:1), cytoplasm | H2O + 1-phosphatidyl-1D-myo-inositol 3-phosphate (1-18:1, 2-16:1) -> phosphate + 1-phosphatidyl-1D-myo-inositol (1-18:1, 2-16:1) | cytosol | - | - | -
isa 1-phosphatidyl-1D-myo-inositol for PI (1-18:1, 2-16:1) | 1-phosphatidyl-1D-myo-inositol (1-18:1, 2-16:1) -> 0.704918 1-phosphatidyl-1D-myo-inositol | cytosol | - | - | -
PI 3,5-P2 phosphatase (1-16:0, 2-18:1), cytoplasm | H2O + 1-phosphatidyl-1D-myo-inositol 3,5-bisphosphate (1-16:0, 2-18:1) -> phosphate + 1-phosphatidyl-1D-myo-inositol 3-phosphate (1-16:0, 2-18:1) | cytosol | - | - | -
PI 3-P phosphatase (1-16:0, 2-18:1), cytoplasm | H2O + 1-phosphatidyl-1D-myo-inositol 3-phosphate (1-16:0, 2-18:1) -> phosphate + 1-phosphatidyl-1D-myo-inositol (1-16:0, 2-18:1) | cytosol | - | - | -
isa 1-phosphatidyl-1D-myo-inositol for PI (1-16:0, 2-18:1) | 1-phosphatidyl-1D-myo-inositol (1-16:0, 2-18:1) -> 0.704918 1-phosphatidyl-1D-myo-inositol | cytosol | - | - | -
PI 3,5-P2 phosphatase (1-16:1, 2-18:1), cytoplasm | H2O + 1-phosphatidyl-1D-myo-inositol 3,5-bisphosphate (1-16:1, 2-18:1) -> phosphate + 1-phosphatidyl-1D-myo-inositol 3-phosphate (1-16:1, 2-18:1) | cytosol | - | - | -
PI 3-P phosphatase (1-16:1, 2-18:1), cytoplasm | H2O + 1-phosphatidyl-1D-myo-inositol 3-phosphate (1-16:1, 2-18:1) -> phosphate + 1-phosphatidyl-1D-myo-inositol (1-16:1, 2-18:1) | cytosol | - | - | -
isa 1-phosphatidyl-1D-myo-inositol for PI (1-16:1, 2-18:1) | 1-phosphatidyl-1D-myo-inositol (1-16:1, 2-18:1) -> 0.704918 1-phosphatidyl-1D-myo-inositol | cytosol | - | - | -
PI 3,5-P2 phosphatase (1-18:0, 2-18:1), cytoplasm | H2O + 1-phosphatidyl-1D-myo-inositol 3,5-bisphosphate (1-18:0, 2-18:1) -> phosphate + 1-phosphatidyl-1D-myo-inositol 3-phosphate (1-18:0, 2-18:1) | cytosol | - | - | -
PI 3-P phosphatase (1-18:0, 2-18:1), cytoplasm | H2O + 1-phosphatidyl-1D-myo-inositol 3-phosphate (1-18:0, 2-18:1) -> phosphate + 1-phosphatidyl-1D-myo-inositol (1-18:0, 2-18:1) | cytosol | - | - | -
isa 1-phosphatidyl-1D-myo-inositol for PI (1-18:0, 2-18:1) | 1-phosphatidyl-1D-myo-inositol (1-18:0, 2-18:1) -> 0.737705 1-phosphatidyl-1D-myo-inositol | cytosol | - | - | -
PI 3,5-P2 phosphatase (1-18:1, 2-18:1), cytoplasm | H2O + 1-phosphatidyl-1D-myo-inositol 3,5-bisphosphate (1-18:1, 2-18:1) -> phosphate + 1-phosphatidyl-1D-myo-inositol 3-phosphate (1-18:1, 2-18:1) | cytosol | - | - | -
PI 3-P phosphatase (1-18:1, 2-18:1), cytoplasm | H2O + 1-phosphatidyl-1D-myo-inositol 3-phosphate (1-18:1, 2-18:1) -> phosphate + 1-phosphatidyl-1D-myo-inositol (1-18:1, 2-18:1) | cytosol | - | - | -
isa 1-phosphatidyl-1D-myo-inositol for PI (1-18:1, 2-18:1) | 1-phosphatidyl-1D-myo-inositol (1-18:1, 2-18:1) -> 0.737705 1-phosphatidyl-1D-myo-inositol | cytosol | - | - | -
PI 4,5-P2 phosphatase (1-16:0, 2-16:1), cytoplasm | H2O + 1-phosphatidyl-1D-myo-inositol 4,5-bisphosphate (1-16:0, 2-16:1) -> phosphate + 1-phosphatidyl-1D-myo-inositol 4-phosphate (1-16:0, 2-16:1) | cytosol | - | - | -
PI 4-P phosphatase (1-16:0, 2-16:1), cytoplasm | H2O + 1-phosphatidyl-1D-myo-inositol 4-phosphate (1-16:0, 2-16:1) -> phosphate + 1-phosphatidyl-1D-myo-inositol (1-16:0, 2-16:1) | cytosol | - | - | -
PI 4,5-P2 phosphatase (1-16:1, 2-16:1), cytoplasm | H2O + 1-phosphatidyl-1D-myo-inositol 4,5-bisphosphate (1-16:1, 2-16:1) -> phosphate + 1-phosphatidyl-1D-myo-inositol 4-phosphate (1-16:1, 2-16:1) | cytosol | - | - | -
PI 4-P phosphatase (1-16:1, 2-16:1), cytoplasm | H2O + 1-phosphatidyl-1D-myo-inositol 4-phosphate (1-16:1, 2-16:1) -> phosphate + 1-phosphatidyl-1D-myo-inositol (1-16:1, 2-16:1) | cytosol | - | - | -
PI 4,5-P2 phosphatase (1-18:0, 2-16:1), cytoplasm | H2O + 1-phosphatidyl-1D-myo-inositol 4,5-bisphosphate (1-18:0, 2-16:1) -> phosphate + 1-phosphatidyl-1D-myo-inositol 4-phosphate (1-18:0, 2-16:1) | cytosol | - | - | -
PI 4-P phosphatase (1-18:0, 2-16:1), cytoplasm | H2O + 1-phosphatidyl-1D-myo-inositol 4-phosphate (1-18:0, 2-16:1) -> phosphate + 1-phosphatidyl-1D-myo-inositol (1-18:0, 2-16:1) | cytosol | - | - | -
PI 4,5-P2 phosphatase (1-18:1, 2-16:1), cytoplasm | H2O + 1-phosphatidyl-1D-myo-inositol 4,5-bisphosphate (1-18:1, 2-16:1) -> phosphate + 1-phosphatidyl-1D-myo-inositol 4-phosphate (1-18:1, 2-16:1) | cytosol | - | - | -
PI 4-P phosphatase (1-18:1, 2-16:1), cytoplasm | H2O + 1-phosphatidyl-1D-myo-inositol 4-phosphate (1-18:1, 2-16:1) -> phosphate + 1-phosphatidyl-1D-myo-inositol (1-18:1, 2-16:1) | cytosol | - | - | -
PI 4,5-P2 phosphatase (1-16:0, 2-18:1), cytoplasm | H2O + 1-phosphatidyl-1D-myo-inositol 4,5-bisphosphate (1-16:0, 2-18:1) -> phosphate + 1-phosphatidyl-1D-myo-inositol 4-phosphate (1-16:0, 2-18:1) | cytosol | - | - | -
PI 4-P phosphatase (1-16:0, 2-18:1), cytoplasm | H2O + 1-phosphatidyl-1D-myo-inositol 4-phosphate (1-16:0, 2-18:1) -> phosphate + 1-phosphatidyl-1D-myo-inositol (1-16:0, 2-18:1) | cytosol | - | - | -
PI 4,5-P2 phosphatase (1-16:1, 2-18:1), cytoplasm | H2O + 1-phosphatidyl-1D-myo-inositol 4,5-bisphosphate (1-16:1, 2-18:1) -> phosphate + 1-phosphatidyl-1D-myo-inositol 4-phosphate (1-16:1, 2-18:1) | cytosol | - | - | -
PI 4-P phosphatase (1-16:1, 2-18:1), cytoplasm | H2O + 1-phosphatidyl-1D-myo-inositol 4-phosphate (1-16:1, 2-18:1) -> phosphate + 1-phosphatidyl-1D-myo-inositol (1-16:1, 2-18:1) | cytosol | - | - | -
PI 4,5-P2 phosphatase (1-18:0, 2-18:1), cytoplasm | H2O + 1-phosphatidyl-1D-myo-inositol 4,5-bisphosphate (1-18:0, 2-18:1) -> phosphate + 1-phosphatidyl-1D-myo-inositol 4-phosphate (1-18:0, 2-18:1) | cytosol | - | - | -
PI 4-P phosphatase (1-18:0, 2-18:1), cytoplasm | H2O + 1-phosphatidyl-1D-myo-inositol 4-phosphate (1-18:0, 2-18:1) -> phosphate + 1-phosphatidyl-1D-myo-inositol (1-18:0, 2-18:1) | cytosol | - | - | -
PI 4,5-P2 phosphatase (1-18:1, 2-18:1), cytoplasm | H2O + 1-phosphatidyl-1D-myo-inositol 4,5-bisphosphate (1-18:1, 2-18:1) -> phosphate + 1-phosphatidyl-1D-myo-inositol 4-phosphate (1-18:1, 2-18:1) | cytosol | - | - | -
PI 4-P phosphatase (1-18:1, 2-18:1), cytoplasm | H2O + 1-phosphatidyl-1D-myo-inositol 4-phosphate (1-18:1, 2-18:1) -> phosphate + 1-phosphatidyl-1D-myo-inositol (1-18:1, 2-18:1) | cytosol | - | - | -
PI 4,5-P2 phosphatase (1-16:0, 2-16:1), ER membrane | H2O + 1-phosphatidyl-1D-myo-inositol 4,5-bisphosphate (1-16:0, 2-16:1) -> phosphate + 1-phosphatidyl-1D-myo-inositol 4-phosphate (1-16:0, 2-16:1) | erm | - | - | -
PI 4-P phosphatase (1-16:0, 2-16:1), ER membrane | H2O + 1-phosphatidyl-1D-myo-inositol 4-phosphate (1-16:0, 2-16:1) -> phosphate + 1-phosphatidyl-1D-myo-inositol (1-16:0, 2-16:1) | erm | - | - | -
PI 4,5-P2 phosphatase (1-16:1, 2-16:1), ER membrane | H2O + 1-phosphatidyl-1D-myo-inositol 4,5-bisphosphate (1-16:1, 2-16:1) -> phosphate + 1-phosphatidyl-1D-myo-inositol 4-phosphate (1-16:1, 2-16:1) | erm | - | - | -
PI 4-P phosphatase (1-16:1, 2-16:1), ER membrane | H2O + 1-phosphatidyl-1D-myo-inositol 4-phosphate (1-16:1, 2-16:1) -> phosphate + 1-phosphatidyl-1D-myo-inositol (1-16:1, 2-16:1) | erm | - | - | -
PI 4,5-P2 phosphatase (1-18:0, 2-16:1), ER membrane | H2O + 1-phosphatidyl-1D-myo-inositol 4,5-bisphosphate (1-18:0, 2-16:1) -> phosphate + 1-phosphatidyl-1D-myo-inositol 4-phosphate (1-18:0, 2-16:1) | erm | - | - | -
PI 4-P phosphatase (1-18:0, 2-16:1), ER membrane | H2O + 1-phosphatidyl-1D-myo-inositol 4-phosphate (1-18:0, 2-16:1) -> phosphate + 1-phosphatidyl-1D-myo-inositol (1-18:0, 2-16:1) | erm | - | - | -
PI 4,5-P2 phosphatase (1-18:1, 2-16:1), ER membrane | H2O + 1-phosphatidyl-1D-myo-inositol 4,5-bisphosphate (1-18:1, 2-16:1) -> phosphate + 1-phosphatidyl-1D-myo-inositol 4-phosphate (1-18:1, 2-16:1) | erm | - | - | -
PI 4-P phosphatase (1-18:1, 2-16:1), ER membrane | H2O + 1-phosphatidyl-1D-myo-inositol 4-phosphate (1-18:1, 2-16:1) -> phosphate + 1-phosphatidyl-1D-myo-inositol (1-18:1, 2-16:1) | erm | - | - | -
PI 4,5-P2 phosphatase (1-16:0, 2-18:1), ER membrane | H2O + 1-phosphatidyl-1D-myo-inositol 4,5-bisphosphate (1-16:0, 2-18:1) -> phosphate + 1-phosphatidyl-1D-myo-inositol 4-phosphate (1-16:0, 2-18:1) | erm | - | - | -
PI 4-P phosphatase (1-16:0, 2-18:1), ER membrane | H2O + 1-phosphatidyl-1D-myo-inositol 4-phosphate (1-16:0, 2-18:1) -> phosphate + 1-phosphatidyl-1D-myo-inositol (1-16:0, 2-18:1) | erm | - | - | -
PI 4,5-P2 phosphatase (1-16:1, 2-18:1), ER membrane | H2O + 1-phosphatidyl-1D-myo-inositol 4,5-bisphosphate (1-16:1, 2-18:1) -> phosphate + 1-phosphatidyl-1D-myo-inositol 4-phosphate (1-16:1, 2-18:1) | erm | - | - | -
PI 4-P phosphatase (1-16:1, 2-18:1), ER membrane | H2O + 1-phosphatidyl-1D-myo-inositol 4-phosphate (1-16:1, 2-18:1) -> phosphate + 1-phosphatidyl-1D-myo-inositol (1-16:1, 2-18:1) | erm | - | - | -
PI 4,5-P2 phosphatase (1-18:0, 2-18:1), ER membrane | H2O + 1-phosphatidyl-1D-myo-inositol 4,5-bisphosphate (1-18:0, 2-18:1) -> phosphate + 1-phosphatidyl-1D-myo-inositol 4-phosphate (1-18:0, 2-18:1) | erm | - | - | -
PI 4-P phosphatase (1-18:0, 2-18:1), ER membrane | H2O + 1-phosphatidyl-1D-myo-inositol 4-phosphate (1-18:0, 2-18:1) -> phosphate + 1-phosphatidyl-1D-myo-inositol (1-18:0, 2-18:1) | erm | - | - | -
PI 4,5-P2 phosphatase (1-18:1, 2-18:1), ER membrane | H2O + 1-phosphatidyl-1D-myo-inositol 4,5-bisphosphate (1-18:1, 2-18:1) -> phosphate + 1-phosphatidyl-1D-myo-inositol 4-phosphate (1-18:1, 2-18:1) | erm | - | - | -
PI 4-P phosphatase (1-18:1, 2-18:1), ER membrane | H2O + 1-phosphatidyl-1D-myo-inositol 4-phosphate (1-18:1, 2-18:1) -> phosphate + 1-phosphatidyl-1D-myo-inositol (1-18:1, 2-18:1) | erm | - | - | -
lysoPA phosphatase (16:0), cytoplasm | H2O + 1-acyl-sn-glycerol 3-phosphate (16:0) -> phosphate + 1-monoglyceride (16:0) | cytosol | - | - | -
lysoPA phosphatase (16:1), cytoplasm | H2O + 1-acyl-sn-glycerol 3-phosphate (16:1) -> phosphate + 1-monoglyceride (16:1) | cytosol | - | - | -
lysoPA phosphatase (18:0), cytoplasm | H2O + 1-acyl-sn-glycerol 3-phosphate (18:0) -> phosphate + 1-monoglyceride (18:0) | cytosol | - | - | -
lysoPA phosphatase (18:1), cytoplasm | H2O + 1-acyl-sn-glycerol 3-phosphate (18:1) -> phosphate + 1-monoglyceride (18:1) | cytosol | - | - | -
lysoPA phosphatase (16:0), vacuolar membrane | H2O + 1-acyl-sn-glycerol 3-phosphate (16:0) -> phosphate + 1-monoglyceride (16:0) | vm | - | - | -
lysoPA phosphatase (16:1), vacuolar membrane | H2O + 1-acyl-sn-glycerol 3-phosphate (16:1) -> phosphate + 1-monoglyceride (16:1) | vm | - | - | -
lysoPA phosphatase (18:0), vacuolar membrane | H2O + 1-acyl-sn-glycerol 3-phosphate (18:0) -> phosphate + 1-monoglyceride (18:0) | vm | - | - | -
lysoPA phosphatase (18:1), vacuolar membrane | H2O + 1-acyl-sn-glycerol 3-phosphate (18:1) -> phosphate + 1-monoglyceride (18:1) | vm | - | - | -
lysoPA phosphatase (16:0), Golgi membrane | H2O [Golgi membrane] + 1-acyl-sn-glycerol 3-phosphate (16:0) [Golgi membrane] -> phosphate [Golgi membrane] + 1-monoglyceride (16:0) [Golgi membrane] | gm | - | - | -
lysoPA phosphatase (16:1), Golgi membrane | H2O [Golgi membrane] + 1-acyl-sn-glycerol 3-phosphate (16:1) [Golgi membrane] -> phosphate [Golgi membrane] + 1-monoglyceride (16:1) [Golgi membrane] | gm | - | - | -
lysoPA phosphatase (18:0), Golgi membrane | H2O [Golgi membrane] + 1-acyl-sn-glycerol 3-phosphate (18:0) [Golgi membrane] -> phosphate [Golgi membrane] + 1-monoglyceride (18:0) [Golgi membrane] | gm | - | - | -
lysoPA phosphatase (18:1), Golgi membrane | H2O [Golgi membrane] + 1-acyl-sn-glycerol 3-phosphate (18:1) [Golgi membrane] -> phosphate [Golgi membrane] + 1-monoglyceride (18:1) [Golgi membrane] | gm | - | - | -
ergosteryl ester hydrolase (16:1), lipid particle | ergosteryl palmitoleate + H2O -> ergosterol + H+ + palmitoleate | lp | - | - | -
fatty-acid--CoA ligase (hexadecenoate), lipid particle | CoA + ATP + palmitoleate <-> diphosphate + AMP + palmitoleoyl-CoA | lp | - | - | -
glycerol-3-phosphate acyltransferase (16:1), lipid particle | glycerol 3-phosphate + palmitoleoyl-CoA -> CoA + 1-acyl-sn-glycerol 3-phosphate (16:1) | lp | - | - | -
1-acyl-sn-glycerol-3-phosphate acyltransferase (1-16:1, 2-18:1), lipid particle | oleoyl-CoA + 1-acyl-sn-glycerol 3-phosphate (16:1) -> CoA + phosphatidate (1-16:1, 2-18:1) | lp | - | - | -
dihydroxyacetone phosphate acyltransferase (16:1), lipid particle | dihydroxyacetone phosphate + palmitoleoyl-CoA -> CoA + acylglycerone phosphate (16:1) | lp | - | - | -
acyl dhap reductase (16:1), lipid particle | H+ + acylglycerone phosphate (16:1) + NADPH -> 1-acyl-sn-glycerol 3-phosphate (16:1) + NADP(+) | lp | - | - | -
diacylglycerol acyltransferase (1-16:0, 2-16:1, 3-16:1), lipid particle | palmitoleoyl-CoA + diglyceride (1-16:0, 2-16:1) -> CoA + triglyceride (1-16:0, 2-16:1, 3-16:1) | lp | - | - | -
TAG lipase (1-16:0, 2-16:1, 3-16:1), lipid particle | triglyceride (1-16:0, 2-16:1, 3-16:1) + H2O -> H+ + palmitoleate + diglyceride (1-16:0, 2-16:1) | lp | - | - | -
diacylglycerol acyltransferase (1-16:0, 2-16:1, 3-16:0), lipid particle | palmitoyl-CoA + diglyceride (1-16:0, 2-16:1) -> CoA + triglyceride (1-16:0, 2-16:1, 3-16:0) | lp | - | - | -
TAG lipase (1-16:0, 2-16:1, 3-16:0), lipid particle | triglyceride (1-16:0, 2-16:1, 3-16:0) + H2O -> H+ + palmitate + diglyceride (1-16:0, 2-16:1) | lp | - | - | -
fatty-acid--CoA ligase (hexadecanoate), lipid particle | CoA + ATP + palmitate <-> diphosphate + AMP + palmitoyl-CoA | lp | - | - | -
glycerol-3-phosphate acyltransferase (16:0), lipid particle | glycerol 3-phosphate + palmitoyl-CoA -> CoA + 1-acyl-sn-glycerol 3-phosphate (16:0) | lp | - | - | -
1-acyl-sn-glycerol-3-phosphate acyltransferase (1-16:0, 2-18:1), lipid particle | oleoyl-CoA + 1-acyl-sn-glycerol 3-phosphate (16:0) -> CoA + phosphatidate (1-16:0, 2-18:1) | lp | - | - | -
dihydroxyacetone phosphate acyltransferase (16:0), lipid particle | dihydroxyacetone phosphate + palmitoyl-CoA -> CoA + acylglycerone phosphate (16:0) | lp | - | - | -
acyl dhap reductase (16:0), lipid particle | H+ + acylglycerone phosphate (16:0) + NADPH -> 1-acyl-sn-glycerol 3-phosphate (16:0) + NADP(+) | lp | - | - | -
diacylglycerol acyltransferase (1-16:0, 2-18:1, 3-16:0), lipid particle | palmitoyl-CoA + diglyceride (1-16:0, 2-18:1) -> CoA + triglyceride (1-16:0, 2-18:1, 3-16:0) | lp | - | - | -
TAG lipase (1-16:0, 2-18:1, 3-16:0), lipid particle | triglyceride (1-16:0, 2-18:1, 3-16:0) + H2O -> H+ + palmitate + diglyceride (1-16:0, 2-18:1) | lp | - | - | -
diacylglycerol acyltransferase (1-16:0, 2-18:1, 3-16:1), lipid particle | palmitoleoyl-CoA + diglyceride (1-16:0, 2-18:1) -> CoA + triglyceride (1-16:0, 2-18:1, 3-16:1) | lp | - | - | -
TAG lipase (1-16:0, 2-18:1, 3-16:1), lipid particle | triglyceride (1-16:0, 2-18:1, 3-16:1) + H2O -> H+ + palmitoleate + diglyceride (1-16:0, 2-18:1) | lp | - | - | -
diacylglycerol acyltransferase (1-16:0, 2-18:1, 3-18:0), lipid particle | stearoyl-CoA + diglyceride (1-16:0, 2-18:1) -> CoA + triglyceride (1-16:0, 2-18:1, 3-18:0) | lp | - | - | -
TAG lipase (1-16:0, 2-18:1, 3-18:0), lipid particle | triglyceride (1-16:0, 2-18:1, 3-18:0) + H2O -> H+ + stearate + diglyceride (1-16:0, 2-18:1) | lp | - | - | -
fatty-acid--CoA ligase (octadecanoate), lipid particle | CoA + ATP + stearate <-> diphosphate + AMP + stearoyl-CoA | lp | - | - | -
glycerol-3-phosphate acyltransferase (18:0), lipid particle | glycerol 3-phosphate + stearoyl-CoA -> CoA + 1-acyl-sn-glycerol 3-phosphate (18:0) | lp | - | - | -
1-acyl-sn-glycerol-3-phosphate acyltransferase (1-18:0, 2-18:1), lipid particle | oleoyl-CoA + 1-acyl-sn-glycerol 3-phosphate (18:0) -> CoA + phosphatidate (1-18:0, 2-18:1) | lp | - | - | -
dihydroxyacetone phosphate acyltransferase (18:0), lipid particle | dihydroxyacetone phosphate + stearoyl-CoA -> CoA + acylglycerone phosphate (18:0) | lp | - | - | -
acyl dhap reductase (18:0), lipid particle | H+ + acylglycerone phosphate (18:0) + NADPH -> 1-acyl-sn-glycerol 3-phosphate (18:0) + NADP(+) | lp | - | - | -
diacylglycerol acyltransferase (1-16:0, 2-16:1, 3-18:0), lipid particle | stearoyl-CoA + diglyceride (1-16:0, 2-16:1) -> CoA + triglyceride (1-16:0, 2-16:1, 3-18:0) | lp | - | - | -
TAG lipase (1-16:0, 2-16:1, 3-18:0), lipid particle | triglyceride (1-16:0, 2-16:1, 3-18:0) + H2O -> H+ + stearate + diglyceride (1-16:0, 2-16:1) | lp | - | - | -
diacylglycerol acyltransferase (1-16:0, 2-16:1, 3-18:1), lipid particle | oleoyl-CoA + diglyceride (1-16:0, 2-16:1) -> CoA + triglyceride (1-16:0, 2-16:1, 3-18:1) | lp | - | - | -
TAG lipase (1-16:0, 2-16:1, 3-18:1), lipid particle | triglyceride (1-16:0, 2-16:1, 3-18:1) + H2O -> H+ + oleate + diglyceride (1-16:0, 2-16:1) | lp | - | - | -
fatty-acid--CoA ligase (octadecenoate), lipid particle | CoA + ATP + oleate <-> diphosphate + AMP + oleoyl-CoA | lp | - | - | -
glycerol-3-phosphate acyltransferase (18:1), lipid particle | glycerol 3-phosphate + oleoyl-CoA -> CoA + 1-acyl-sn-glycerol 3-phosphate (18:1) | lp | - | - | -
1-acyl-sn-glycerol-3-phosphate acyltransferase (1-18:1, 2-18:1), lipid particle | oleoyl-CoA + 1-acyl-sn-glycerol 3-phosphate (18:1) -> CoA + phosphatidate (1-18:1, 2-18:1) | lp | - | - | -
dihydroxyacetone phosphate acyltransferase (18:1), lipid particle | dihydroxyacetone phosphate + oleoyl-CoA -> CoA + acylglycerone phosphate (18:1) | lp | - | - | -
acyl dhap reductase (18:1), lipid particle | H+ + acylglycerone phosphate (18:1) + NADPH -> 1-acyl-sn-glycerol 3-phosphate (18:1) + NADP(+) | lp | - | - | -
diacylglycerol acyltransferase (1-16:0, 2-18:1, 3-18:1), lipid particle | oleoyl-CoA + diglyceride (1-16:0, 2-18:1) -> CoA + triglyceride (1-16:0, 2-18:1, 3-18:1) | lp | - | - | -
TAG lipase (1-16:0, 2-18:1, 3-18:1), lipid particle | triglyceride (1-16:0, 2-18:1, 3-18:1) + H2O -> H+ + oleate + diglyceride (1-16:0, 2-18:1) | lp | - | - | -
DAG lipase (1-16:0, 2-18:1), lipid particle | diglyceride (1-16:0, 2-18:1) + H2O -> H+ + oleate + 1-monoglyceride (16:0) | lp | - | - | -
MAG lipase (1-16:0), lipid particle | H2O + 1-monoglyceride (16:0) -> H+ + palmitate + glycerol | lp | - | - | -
diacylglycerol acyltransferase (1-16:1, 2-16:1, 3-18:1), lipid particle | oleoyl-CoA + diglyceride (1-16:1, 2-16:1) -> CoA + triglyceride (1-16:1, 2-16:1, 3-18:1) | lp | - | - | -
TAG lipase (1-16:1, 2-16:1, 3-18:1), lipid particle | triglyceride (1-16:1, 2-16:1, 3-18:1) + H2O -> H+ + oleate + diglyceride (1-16:1, 2-16:1) | lp | - | - | -
diacylglycerol acyltransferase (1-16:1, 2-16:1, 3-16:0), lipid particle | palmitoyl-CoA + diglyceride (1-16:1, 2-16:1) -> CoA + triglyceride (1-16:1, 2-16:1, 3-16:0) | lp | - | - | -
TAG lipase (1-16:1, 2-16:1, 3-16:0), lipid particle | triglyceride (1-16:1, 2-16:1, 3-16:0) + H2O -> H+ + palmitate + diglyceride (1-16:1, 2-16:1) | lp | - | - | -
diacylglycerol acyltransferase (1-16:1, 2-16:1, 3-16:1), lipid particle | palmitoleoyl-CoA + diglyceride (1-16:1, 2-16:1) -> CoA + triglyceride (1-16:1, 2-16:1, 3-16:1) | lp | - | - | -
TAG lipase (1-16:1, 2-16:1, 3-16:1), lipid particle | triglyceride (1-16:1, 2-16:1, 3-16:1) + H2O -> H+ + palmitoleate + diglyceride (1-16:1, 2-16:1) | lp | - | - | -
diacylglycerol acyltransferase (1-16:1, 2-16:1, 3-18:0), lipid particle | stearoyl-CoA + diglyceride (1-16:1, 2-16:1) -> CoA + triglyceride (1-16:1, 2-16:1, 3-18:0) | lp | - | - | -
TAG lipase (1-16:1, 2-16:1, 3-18:0), lipid particle | triglyceride (1-16:1, 2-16:1, 3-18:0) + H2O -> H+ + stearate + diglyceride (1-16:1, 2-16:1) | lp | - | - | -
DAG lipase (1-16:1, 2-16:1), lipid particle | diglyceride (1-16:1, 2-16:1) + H2O -> H+ + palmitoleate + 1-monoglyceride (16:1) | lp | - | - | -
MAG lipase (1-16:1), lipid particle | H2O + 1-monoglyceride (16:1) -> H+ + palmitoleate + glycerol | lp | - | - | -
diacylglycerol acyltransferase (1-16:1, 2-18:1, 3-18:1), lipid particle | oleoyl-CoA + diglyceride (1-16:1, 2-18:1) -> CoA + triglyceride (1-16:1, 2-18:1, 3-18:1) | lp | - | - | -
TAG lipase (1-16:1, 2-18:1, 3-18:1), lipid particle | triglyceride (1-16:1, 2-18:1, 3-18:1) + H2O -> H+ + oleate + diglyceride (1-16:1, 2-18:1) | lp | - | - | -
diacylglycerol acyltransferase (1-16:1, 2-18:1, 3-16:0), lipid particle | palmitoyl-CoA + diglyceride (1-16:1, 2-18:1) -> CoA + triglyceride (1-16:1, 2-18:1, 3-16:0) | lp | - | - | -
TAG lipase (1-16:1, 2-18:1, 3-16:0), lipid particle | triglyceride (1-16:1, 2-18:1, 3-16:0) + H2O -> H+ + palmitate + diglyceride (1-16:1, 2-18:1) | lp | - | - | -
diacylglycerol acyltransferase (1-16:1, 2-18:1, 3-16:1), lipid particle | palmitoleoyl-CoA + diglyceride (1-16:1, 2-18:1) -> CoA + triglyceride (1-16:1, 2-18:1, 3-16:1) | lp | - | - | -
TAG lipase (1-16:1, 2-18:1, 3-16:1), lipid particle | triglyceride (1-16:1, 2-18:1, 3-16:1) + H2O -> H+ + palmitoleate + diglyceride (1-16:1, 2-18:1) | lp | - | - | -
diacylglycerol acyltransferase (1-16:1, 2-18:1, 3-18:0), lipid particle | stearoyl-CoA + diglyceride (1-16:1, 2-18:1) -> CoA + triglyceride (1-16:1, 2-18:1, 3-18:0) | lp | - | - | -
TAG lipase (1-16:1, 2-18:1, 3-18:0), lipid particle | triglyceride (1-16:1, 2-18:1, 3-18:0) + H2O -> H+ + stearate + diglyceride (1-16:1, 2-18:1) | lp | - | - | -
DAG lipase (1-16:1, 2-18:1), lipid particle | diglyceride (1-16:1, 2-18:1) + H2O -> H+ + oleate + 1-monoglyceride (16:1) | lp | - | - | -
diacylglycerol acyltransferase (1-18:0, 2-16:1, 3-18:1), lipid particle | oleoyl-CoA + diglyceride (1-18:0, 2-16:1) -> CoA + triglyceride (1-18:0, 2-16:1, 3-18:1) | lp | - | - | -
TAG lipase (1-18:0, 2-16:1, 3-18:1), lipid particle | triglyceride (1-18:0, 2-16:1, 3-18:1) + H2O -> H+ + oleate + diglyceride (1-18:0, 2-16:1) | lp | - | - | -
diacylglycerol acyltransferase (1-18:0, 2-16:1, 3-16:0), lipid particle | palmitoyl-CoA + diglyceride (1-18:0, 2-16:1) -> CoA + triglyceride (1-18:0, 2-16:1, 3-16:0) | lp | - | - | -
TAG lipase (1-18:0, 2-16:1, 3-16:0), lipid particle | triglyceride (1-18:0, 2-16:1, 3-16:0) + H2O -> H+ + palmitate + diglyceride (1-18:0, 2-16:1) | lp | - | - | -
diacylglycerol acyltransferase (1-18:0, 2-16:1, 3-16:1), lipid particle | palmitoleoyl-CoA + diglyceride (1-18:0, 2-16:1) -> CoA + triglyceride (1-18:0, 2-16:1, 3-16:1) | lp | - | - | -
TAG lipase (1-18:0, 2-16:1, 3-16:1), lipid particle | triglyceride (1-18:0, 2-16:1, 3-16:1) + H2O -> H+ + palmitoleate + diglyceride (1-18:0, 2-16:1) | lp | - | - | -
diacylglycerol acyltransferase (1-18:0, 2-16:1, 3-18:0), lipid particle | stearoyl-CoA + diglyceride (1-18:0, 2-16:1) -> CoA + triglyceride (1-18:0, 2-16:1, 3-18:0) | lp | - | - | -
TAG lipase (1-18:0, 2-16:1, 3-18:0), lipid particle | triglyceride (1-18:0, 2-16:1, 3-18:0) + H2O -> H+ + stearate + diglyceride (1-18:0, 2-16:1) | lp | - | - | -
DAG lipase (1-18:0, 2-16:1), lipid particle | diglyceride (1-18:0, 2-16:1) + H2O -> H+ + palmitoleate + 1-monoglyceride (18:0) | lp | - | - | -
MAG lipase (1-18:0), lipid particle | H2O + 1-monoglyceride (18:0) -> H+ + stearate + glycerol | lp | - | - | -
diacylglycerol acyltransferase (1-18:0, 2-18:1, 3-18:1), lipid particle | oleoyl-CoA + diglyceride (1-18:0, 2-18:1) -> CoA + triglyceride (1-18:0, 2-18:1, 3-18:1) | lp | - | - | -
TAG lipase (1-18:0, 2-18:1, 3-18:1), lipid particle | triglyceride (1-18:0, 2-18:1, 3-18:1) + H2O -> H+ + oleate + diglyceride (1-18:0, 2-18:1) | lp | - | - | -
diacylglycerol acyltransferase (1-18:0, 2-18:1, 3-16:0), lipid particle | palmitoyl-CoA + diglyceride (1-18:0, 2-18:1) -> CoA + triglyceride (1-18:0, 2-18:1, 3-16:0) | lp | - | - | -
TAG lipase (1-18:0, 2-18:1, 3-16:0), lipid particle | triglyceride (1-18:0, 2-18:1, 3-16:0) + H2O -> H+ + palmitate + diglyceride (1-18:0, 2-18:1) | lp | - | - | -
diacylglycerol acyltransferase (1-18:0, 2-18:1, 3-16:1), lipid particle | palmitoleoyl-CoA + diglyceride (1-18:0, 2-18:1) -> CoA + triglyceride (1-18:0, 2-18:1, 3-16:1) | lp | - | - | -
TAG lipase (1-18:0, 2-18:1, 3-16:1), lipid particle | triglyceride (1-18:0, 2-18:1, 3-16:1) + H2O -> H+ + palmitoleate + diglyceride (1-18:0, 2-18:1) | lp | - | - | -
diacylglycerol acyltransferase (1-18:0, 2-18:1, 3-18:0), lipid particle | stearoyl-CoA + diglyceride (1-18:0, 2-18:1) -> CoA + triglyceride (1-18:0, 2-18:1, 3-18:0) | lp | - | - | -
TAG lipase (1-18:0, 2-18:1, 3-18:0), lipid particle | triglyceride (1-18:0, 2-18:1, 3-18:0) + H2O -> H+ + stearate + diglyceride (1-18:0, 2-18:1) | lp | - | - | -
DAG lipase (1-18:0, 2-18:1), lipid particle | diglyceride (1-18:0, 2-18:1) + H2O -> H+ + oleate + 1-monoglyceride (18:0) | lp | - | - | -
diacylglycerol acyltransferase (1-18:1, 2-16:1, 3-18:1), lipid particle | oleoyl-CoA + diglyceride (1-18:1, 2-16:1) -> CoA + triglyceride (1-18:1, 2-16:1, 3-18:1) | lp | - | - | -
TAG lipase (1-18:1, 2-16:1, 3-18:1), lipid particle | triglyceride (1-18:1, 2-16:1, 3-18:1) + H2O -> H+ + oleate + diglyceride (1-18:1, 2-16:1) | lp | - | - | -
diacylglycerol acyltransferase (1-18:1, 2-16:1, 3-16:0), lipid particle | palmitoyl-CoA + diglyceride (1-18:1, 2-16:1) -> CoA + triglyceride (1-18:1, 2-16:1, 3-16:0) | lp | - | - | -
TAG lipase (1-18:1, 2-16:1, 3-16:0), lipid particle | triglyceride (1-18:1, 2-16:1, 3-16:0) + H2O -> H+ + palmitate + diglyceride (1-18:1, 2-16:1) | lp | - | - | -
diacylglycerol acyltransferase (1-18:1, 2-16:1, 3-16:1), lipid particle | palmitoleoyl-CoA + diglyceride (1-18:1, 2-16:1) -> CoA + triglyceride (1-18:1, 2-16:1, 3-16:1) | lp | - | - | -
TAG lipase (1-18:1, 2-16:1, 3-16:1), lipid particle | triglyceride (1-18:1, 2-16:1, 3-16:1) + H2O -> H+ + palmitoleate + diglyceride (1-18:1, 2-16:1) | lp | - | - | -
diacylglycerol acyltransferase (1-18:1, 2-16:1, 3-18:0), lipid particle | stearoyl-CoA + diglyceride (1-18:1, 2-16:1) -> CoA + triglyceride (1-18:1, 2-16:1, 3-18:0) | lp | - | - | -
TAG lipase (1-18:1, 2-16:1, 3-18:0), lipid particle | triglyceride (1-18:1, 2-16:1, 3-18:0) + H2O -> H+ + stearate + diglyceride (1-18:1, 2-16:1) | lp | - | - | -
DAG lipase (1-18:1, 2-16:1), lipid particle | diglyceride (1-18:1, 2-16:1) + H2O -> H+ + palmitoleate + 1-monoglyceride (18:1) | lp | - | - | -
MAG lipase (1-18:1), lipid particle | H2O + 1-monoglyceride (18:1) -> H+ + oleate + glycerol | lp | - | - | -
diacylglycerol acyltransferase (1-18:1, 2-18:1, 3-18:1), lipid particle | oleoyl-CoA + diglyceride (1-18:1, 2-18:1) -> CoA + triglyceride (1-18:1, 2-18:1, 3-18:1) | lp | - | - | -
TAG lipase (1-18:1, 2-18:1, 3-18:1), lipid particle | triglyceride (1-18:1, 2-18:1, 3-18:1) + H2O -> H+ + oleate + diglyceride (1-18:1, 2-18:1) | lp | - | - | -
diacylglycerol acyltransferase (1-18:1, 2-18:1, 3-16:0), lipid particle | palmitoyl-CoA + diglyceride (1-18:1, 2-18:1) -> CoA + triglyceride (1-18:1, 2-18:1, 3-16:0) | lp | - | - | -
TAG lipase (1-18:1, 2-18:1, 3-16:0), lipid particle | triglyceride (1-18:1, 2-18:1, 3-16:0) + H2O -> H+ + palmitate + diglyceride (1-18:1, 2-18:1) | lp | - | - | -
diacylglycerol acyltransferase (1-18:1, 2-18:1, 3-16:1), lipid particle | palmitoleoyl-CoA + diglyceride (1-18:1, 2-18:1) -> CoA + triglyceride (1-18:1, 2-18:1, 3-16:1) | lp | - | - | -
TAG lipase (1-18:1, 2-18:1, 3-16:1), lipid particle | triglyceride (1-18:1, 2-18:1, 3-16:1) + H2O -> H+ + palmitoleate + diglyceride (1-18:1, 2-18:1) | lp | - | - | -
diacylglycerol acyltransferase (1-18:1, 2-18:1, 3-18:0), lipid particle | stearoyl-CoA + diglyceride (1-18:1, 2-18:1) -> CoA + triglyceride (1-18:1, 2-18:1, 3-18:0) | lp | - | - | -
TAG lipase (1-18:1, 2-18:1, 3-18:0), lipid particle | triglyceride (1-18:1, 2-18:1, 3-18:0) + H2O -> H+ + stearate + diglyceride (1-18:1, 2-18:1) | lp | - | - | -
DAG lipase (1-18:1, 2-18:1), lipid particle | diglyceride (1-18:1, 2-18:1) + H2O -> H+ + oleate + 1-monoglyceride (18:1) | lp | - | - | -
lysoPE (1-16:0) oleoyl-CoA acyltransferase, lipid particle | oleoyl-CoA + 1-acylglycerophosphoethanolamine (16:0) -> CoA + phosphatidylethanolamine (1-16:0, 2-18:1) | lp | - | - | -
PE phospholipase A2 (1-16:0, 2-18:1), lipid particle | H2O + phosphatidylethanolamine (1-16:0, 2-18:1) -> H+ + oleate + 1-acylglycerophosphoethanolamine (16:0) | lp | - | - | -
lysoPE (1-16:1) oleoyl-CoA acyltransferase, lipid particle | oleoyl-CoA + 1-acylglycerophosphoethanolamine (16:1) -> CoA + phosphatidylethanolamine (1-16:1, 2-18:1) | lp | - | - | -
PE phospholipase A2 (1-16:1, 2-18:1), lipid particle | H2O + phosphatidylethanolamine (1-16:1, 2-18:1) -> H+ + oleate + 1-acylglycerophosphoethanolamine (16:1) | lp | - | - | -